Biosynthesis of secondary metabolites - Bacillus cereus AH187 (part 3 of 3)
KEGG pathway bcr01110
Organism: Bacillus cereus AH187 (Prokaryotes > Bacteria > Bacilli > Bacillus)
Derived from the reference map by orthology, which does not show that the pathway is active here.
Only part of this genome's gene assignments is listed here.

Further reactions
- L-Ornithine <=> L-Glutamate 5-semialdehyde. L-Ornithine + 2-Oxoglutarate <=> L-Glutamate 5-semialdehyde + L-Glutamate (R00667, EC 2.6.1.13). Catalysed by ornithine--oxo-acid transaminase: rocD (BCAH187_A1307).
- L-Glutamate 5-semialdehyde <=> L-Glutamyl 5-phosphate. L-Glutamate 5-semialdehyde + Orthophosphate + NADP+ <=> L-Glutamyl 5-phosphate + NADPH + H+ (R03313, EC 1.2.1.41). Catalysed by glutamate-5-semialdehyde dehydrogenase: proA (BCAH187_A3027).
- N-Acetyl-L-glutamate 5-semialdehyde <=> N-Acetyl-L-glutamate 5-phosphate. N-Acetyl-L-glutamate 5-semialdehyde + Orthophosphate + NADP+ <=> N-Acetyl-L-glutamate 5-phosphate + NADPH + H+ (R03443, EC 1.2.1.38). Catalysed by N-acetyl-gamma-glutamyl-phosphate reductase: argC (BCAH187_A4266).
- S-Adenosylmethioninamine + Putrescine <=> Spermidine. S-Adenosylmethioninamine + Putrescine <=> 5'-Methylthioadenosine + Spermidine (R01920, EC 2.5.1.16). Catalysed by spermidine synthase: BCAH187_A5377, speE (BCAH187_A5548).
- sn-Glycerol 3-phosphate <=> Glycerone phosphate. sn-Glycerol 3-phosphate + NAD+ <=> Glycerone phosphate + NADH + H+ (R00842, EC 1.1.1.94). Catalysed by glycerol-3-phosphate dehydrogenase (NAD(P)+): gpsA (BCAH187_A1668).
- sn-Glycerol 3-phosphate <=> Glycerone phosphate. sn-Glycerol 3-phosphate + NADP+ <=> Glycerone phosphate + NADPH + H+ (R00844, EC 1.1.1.94). Catalysed by glycerol-3-phosphate dehydrogenase (NAD(P)+): gpsA.
- sn-Glycerol 3-phosphate <=> Glycerone phosphate. sn-Glycerol 3-phosphate + FAD <=> Glycerone phosphate + FADH2 (R00848, EC 1.1.5.3). Catalysed by glycerol-3-phosphate dehydrogenase: glpD (BCAH187_A1196).
- sn-Glycerol 3-phosphate <=> 1-Acyl-sn-glycerol 3-phosphate. Acyl phosphate + sn-Glycerol 3-phosphate <=> 1-Acyl-sn-glycerol 3-phosphate + Orthophosphate (R12241, EC 2.3.1.275). Catalysed by acyl phosphate:glycerol-3-phosphate acyltransferase: plsY (BCAH187_A3630).
- D-Ribulose 5-phosphate <=> D-Xylulose 5-phosphate (R01529, EC 5.1.3.1). Catalysed by ribulose-phosphate 3-epimerase: rpe (BCAH187_A3908).
- 2-Polyprenyl-6-methoxy-1,4-benzoquinone <=> 2-Polyprenyl-3-methyl-6-methoxy-1,4-benzoquinone. 2-Polyprenyl-6-methoxy-1,4-benzoquinone + S-Adenosyl-L-methionine <=> 2-Polyprenyl-3-methyl-6-methoxy-1,4-benzoquinone + S-Adenosyl-L-homocysteine (R08774). Catalysed by demethylmenaquinone methyltransferase / 2-methoxy-6-polyprenyl-1,4-benzoquinol methylase: menG.
- D-Fructose 6-phosphate <=> D-Fructose 1,6-bisphosphate. ATP + D-Fructose 6-phosphate <=> ADP + D-Fructose 1,6-bisphosphate (R00756, EC 2.7.1.11). Catalysed by 6-phosphofructokinase 1: pfkA (BCAH187_A4725).
- D-Fructose 1,6-bisphosphate <=> Glycerone phosphate + D-Glyceraldehyde 3-phosphate (R01068, EC 4.1.2.13). Catalysed by fructose-bisphosphate aldolase, class II: fba2 (BCAH187_A5513).
- D-Glyceraldehyde 3-phosphate <=> Glycerone phosphate (R01015, EC 5.3.1.1). Catalysed by triosephosphate isomerase (TIM): tpi (BCAH187_A5286).
- D-Glyceraldehyde 3-phosphate <=> 3-Phospho-D-glyceroyl phosphate. D-Glyceraldehyde 3-phosphate + Orthophosphate + NAD+ <=> 3-Phospho-D-glyceroyl phosphate + NADH + H+ (R01061, EC 1.2.1.12, 1.2.1.59). Catalysed by glyceraldehyde 3-phosphate dehydrogenase (phosphorylating): gap2 (BCAH187_A5288); glyceraldehyde-3-phosphate dehydrogenase (NAD(P)+) (phosphorylating): gap1 (BCAH187_A4708).
- D-Glyceraldehyde 3-phosphate <=> 3-Phospho-D-glyceroyl phosphate. D-Glyceraldehyde 3-phosphate + Orthophosphate + NADP+ <=> 3-Phospho-D-glyceroyl phosphate + NADPH + H+ (R01063, EC 1.2.1.59). Catalysed by glyceraldehyde-3-phosphate dehydrogenase (NAD(P)+) (phosphorylating): gap1.
- D-Glyceraldehyde 3-phosphate + D-Fructose 6-phosphate <=> D-Erythrose 4-phosphate + D-Xylulose 5-phosphate. D-Fructose 6-phosphate + D-Glyceraldehyde 3-phosphate <=> D-Erythrose 4-phosphate + D-Xylulose 5-phosphate (R01067, EC 2.2.1.1). Catalysed by transketolase: tkt1 (BCAH187_A3413), tkt2 (BCAH187_A3742).
- D-Glyceraldehyde 3-phosphate + Sedoheptulose 7-phosphate <=> D-Xylulose 5-phosphate + D-Ribose 5-phosphate. Sedoheptulose 7-phosphate + D-Glyceraldehyde 3-phosphate <=> D-Ribose 5-phosphate + D-Xylulose 5-phosphate (R01641, EC 2.2.1.1). Catalysed by transketolase: tkt1, tkt2.
- D-Ribose 5-phosphate <=> 5-Phospho-alpha-D-ribose 1-diphosphate. ATP + D-Ribose 5-phosphate <=> AMP + 5-Phospho-alpha-D-ribose 1-diphosphate (R01049, EC 2.7.6.1). Catalysed by ribose-phosphate pyrophosphokinase: prsA (BCAH187_A0059).
- D-Ribose 5-phosphate <=> D-Ribulose 5-phosphate (R01056, EC 5.3.1.6). Catalysed by ribose 5-phosphate isomerase A: rpiA (BCAH187_A2843); ribose 5-phosphate isomerase B: BCAH187_A5496.
- D-Glyceraldehyde 3-phosphate + Sedoheptulose 7-phosphate <=> D-Erythrose 4-phosphate + D-Fructose 6-phosphate. Sedoheptulose 7-phosphate + D-Glyceraldehyde 3-phosphate <=> D-Erythrose 4-phosphate + D-Fructose 6-phosphate (R08575, EC 2.2.1.2). Catalysed by transaldolase: BCAH187_A0799, BCAH187_A3411.
- D-Fructose 6-phosphate <=> D-Fructose 1,6-bisphosphate. D-Fructose 1,6-bisphosphate + H2O <=> D-Fructose 6-phosphate + Orthophosphate (R00762, EC 3.1.3.11). Catalysed by fructose-1,6-bisphosphatase II: fbp1 (BCAH187_A5104), fbp2 (BCAH187_A5511).
- 2-Oxoadipate <=> Glutaryl-CoA. 2-Oxoadipate + CoA + NAD+ <=> Glutaryl-CoA + CO2 + NADH + H+ (R01933, EC 1.2.1.-). Catalysed by dihydrolipoyl dehydrogenase: acoL, pdhD, bfmbC; 2-oxoglutarate dehydrogenase E2 component (dihydrolipoamide succinyltransferase): odhB.
- Indole <=> L-Tryptophan. L-Serine + Indole <=> L-Tryptophan + H2O (R00674, EC 4.2.1.20). Catalysed by tryptophan synthase alpha chain: trpA; tryptophan synthase beta chain: trpB.
- S-Adenosyl-L-methionine <=> S-Adenosylmethioninamine. S-Adenosyl-L-methionine + H+ <=> S-Adenosylmethioninamine + CO2 (R00178, EC 4.1.1.50). Catalysed by S-adenosylmethionine decarboxylase: speD1 (BCAH187_A4706), speD2 (BCAH187_A5378).
- 2,3,4,5-Tetrahydrodipicolinate <=> N-Acetyl-L-2-amino-6-oxopimelate. 2,3,4,5-Tetrahydrodipicolinate + Acetyl-CoA + H2O <=> N-Acetyl-L-2-amino-6-oxopimelate + CoA (R04364, EC 2.3.1.89). Catalysed by tetrahydrodipicolinate N-acetyltransferase: BCAH187_A4101.
- L-Arginine <=> Urea + L-Ornithine. L-Arginine + H2O <=> L-Ornithine + Urea (R00551, EC 3.5.3.1). Catalysed by arginase: rocF (BCAH187_A0198).
- L-Arginine <=> Agmatine. L-Arginine <=> Agmatine + CO2 (R00566, EC 4.1.1.19). Catalysed by arginine decarboxylase: speA (BCAH187_A4081).
- Agmatine <=> Putrescine. Agmatine + H2O <=> Putrescine + Urea (R01157, EC 3.5.3.11). Catalysed by agmatinase: BCAH187_A5547.
- Prephenate <=> 3-(4-Hydroxyphenyl)pyruvate. Prephenate + NAD+ <=> 3-(4-Hydroxyphenyl)pyruvate + CO2 + NADH + H+ (R01728, EC 1.3.1.12). Catalysed by prephenate dehydrogenase: tyrA (BCAH187_A3001).
- Isocitrate <=> Oxalosuccinate. Isocitrate + NADP+ <=> Oxalosuccinate + NADPH + H+ (R01899, EC 1.1.1.42). Catalysed by isocitrate dehydrogenase: citC (BCAH187_A4719).
- Oxalosuccinate <=> 2-Oxoglutarate. Oxalosuccinate <=> 2-Oxoglutarate + CO2 (R00268, EC 1.1.1.42). Catalysed by isocitrate dehydrogenase: citC.
- (S)-Malate <=> Oxaloacetate. (S)-Malate + Quinone <=> Oxaloacetate + Hydroquinone (R00361, EC 1.1.5.4). Catalysed by malate dehydrogenase (quinone): mqo (BCAH187_A3012).
- (S)-Malate <=> Fumarate. (S)-Malate <=> Fumarate + H2O (R01082, EC 4.2.1.2). Catalysed by fumarate hydratase, class I: fumA (BCAH187_A0539); fumarate hydratase, class II: fumC (BCAH187_A1895).
- D-Glucose 1-phosphate <=> alpha-D-Glucose 6-phosphate (R00959, EC 5.4.2.2). Catalysed by phosphoglucomutase: BCAH187_A5064.
- alpha-D-Glucose 6-phosphate <=> beta-D-Glucose 6-phosphate (R02739, EC 5.3.1.9). Catalysed by glucose-6-phosphate isomerase: pgi (BCAH187_A5042).
- beta-D-Glucose 6-phosphate <=> D-Glucono-1,5-lactone 6-phosphate. beta-D-Glucose 6-phosphate + NADP+ <=> D-Glucono-1,5-lactone 6-phosphate + NADPH + H+ (R02736, EC 1.1.1.363, 1.1.1.49). Catalysed by glucose-6-phosphate 1-dehydrogenase: zwf (BCAH187_A3414).
- D-Glucono-1,5-lactone 6-phosphate <=> 6-Phospho-D-gluconate. D-Glucono-1,5-lactone 6-phosphate + H2O <=> 6-Phospho-D-gluconate (R02035, EC 3.1.1.31). Catalysed by 6-phosphogluconolactonase: BCAH187_A3408.
- 6-Phospho-D-gluconate <=> D-Ribulose 5-phosphate. 6-Phospho-D-gluconate + NADP+ <=> D-Ribulose 5-phosphate + CO2 + NADPH + H+ (R01528, EC 1.1.1.44). Catalysed by 6-phosphogluconate dehydrogenase: yqjI (BCAH187_A0208), BCAH187_A3412.
- 6-Phospho-D-gluconate <=> D-Ribulose 5-phosphate. 6-Phospho-D-gluconate + NAD+ <=> D-Ribulose 5-phosphate + CO2 + NADH + H+ (R10221, EC 1.1.1.343). Catalysed by 6-phosphogluconate dehydrogenase: yqjI, BCAH187_A3412.
- beta-D-Glucose 6-phosphate <=> D-Glucono-1,5-lactone 6-phosphate. beta-D-Glucose 6-phosphate + NAD+ <=> D-Glucono-1,5-lactone 6-phosphate + NADH + H+ (R10907, EC 1.1.1.363). Catalysed by glucose-6-phosphate 1-dehydrogenase: zwf.
- alpha-D-Glucose 6-phosphate <=> beta-D-Fructose 6-phosphate (R02740, EC 5.3.1.9). Catalysed by glucose-6-phosphate isomerase: pgi.
- alpha-D-Glucose 6-phosphate <=> D-Fructose 6-phosphate (R13199, EC 5.3.1.9). Catalysed by glucose-6-phosphate isomerase: pgi.
- D-Glucose 1-phosphate <=> D-Glucose 6-phosphate (R08639, EC 5.4.2.2). Catalysed by phosphoglucomutase: BCAH187_A5064.
- D-Glucose 6-phosphate <=> D-Glucose. ATP + D-Glucose <=> ADP + D-Glucose 6-phosphate (R00299, EC 2.7.1.2). Catalysed by glucokinase: BCAH187_A2107, glcK (BCAH187_A4396).
- D-Gluconic acid <=> 6-Phospho-D-gluconate. ATP + D-Gluconic acid <=> ADP + 6-Phospho-D-gluconate (R01737, EC 2.7.1.12). Catalysed by gluconokinase: BCAH187_A0206, gntK (BCAH187_A3409).
- D-Glucose 6-phosphate <=> D-Fructose 6-phosphate (R00771, EC 5.3.1.9). Catalysed by glucose-6-phosphate isomerase: pgi.
- 1D-myo-Inositol 3-phosphate <=> myo-Inositol. 1D-myo-Inositol 3-phosphate + H2O <=> myo-Inositol + Orthophosphate (R01187, EC 3.1.3.25). Catalysed by myo-inositol-1(or 4)-monophosphatase: BCAH187_A4077.
- Starch <=> D-Glucose 1-phosphate. Starch + Orthophosphate <=> Amylose + D-Glucose 1-phosphate (R02111, EC 2.4.1.1). Catalysed by glycogen phosphorylase: glgP (BCAH187_A5005); pullulanase: pulA (BCAH187_A2786), BCAH187_A4837.
- Starch <=> Maltose + Dextrin. Starch <=> Dextrin + Maltose (R02112, EC 3.2.1.133). Catalysed by cyclomaltodextrinase / maltogenic alpha-amylase / neopullulanase: BCAH187_A4139.
- Maltodextrin <=> Maltose. Maltodextrin + H2O <=> Maltose (R11262, EC 3.2.1.133). Catalysed by cyclomaltodextrinase / maltogenic alpha-amylase / neopullulanase: BCAH187_A4139.
- L-Homoserine <=> O-Succinyl-L-homoserine. Succinyl-CoA + L-Homoserine <=> CoA + O-Succinyl-L-homoserine (R01777, EC 2.3.1.46). Catalysed by homoserine O-acetyltransferase/O-succinyltransferase: BCAH187_A4867; homoserine O-succinyltransferase/O-acetyltransferase: metA (BCAH187_A5584).
- O-Succinyl-L-homoserine <=> Succinate + L-Cystathionine. O-Succinyl-L-homoserine + L-Cysteine <=> L-Cystathionine + Succinate (R03260, EC 2.5.1.48). Catalysed by cystathionine gamma-synthase: metI (BCAH187_A4389).
- Succinate <=> Succinyl-CoA. ATP + Succinate + CoA <=> ADP + Orthophosphate + Succinyl-CoA (R00405, EC 6.2.1.5). Catalysed by succinyl-CoA synthetase alpha subunit: sucD (BCAH187_A3882); succinyl-CoA synthetase beta subunit: sucC (BCAH187_A3883).
- Succinate <=> Fumarate. Quinone + Succinate <=> Hydroquinone + Fumarate (R02164, EC 1.3.5.1). Catalysed by succinate dehydrogenase flavoprotein subunit: sdhA (BCAH187_A4645); succinate dehydrogenase iron-sulfur subunit: sdhB (BCAH187_A4644); succinate dehydrogenase cytochrome b subunit: sdhC (BCAH187_A4646).
- Succinate <=> Succinyl-CoA. Succinyl-CoA + Acetate <=> Acetyl-CoA + Succinate (R10343, EC 2.8.3.18). Catalysed by succinyl-CoA:acetate CoA-transferase: BCAH187_A1978.
- L-Threonine <=> 2-Oxobutanoate. L-Threonine <=> 2-Oxobutanoate + Ammonia (R00996, EC 4.3.1.19). Catalysed by threonine dehydratase: ilvA, tdcB.
- Penicillin <=> 6-Aminopenicillanate. Penicillin + H2O <=> Carboxylate + 6-Aminopenicillanate (R02170, EC 3.5.1.11). Catalysed by penicillin G amidase: BCAH187_A3300; penicillin V amidase: BCAH187_A3807.
- Penicillin <=> Penicilloic acid. Penicillin + H2O <=> Penicilloic acid (R06363, EC 3.5.2.6). Catalysed by beta-lactamase class A: bla1 (BCAH187_A2595).
- Fe-coproporphyrin III <=> Coproporphyrin III. Fe-coproporphyrin III + 2 H+ <=> Coproporphyrin III + Fe2+ (R11329, EC 4.99.1.9). Catalysed by protoporphyrin/coproporphyrin ferrochelatase: hemH1, hemH2.
- Aminofructose 6-phosphate <=> Iminoerythrose 4-phosphate. Aminofructose 6-phosphate + D-Ribose 5-phosphate <=> Iminoerythrose 4-phosphate + Sedoheptulose 7-phosphate (R06590, EC 2.2.1.1). Catalysed by transketolase: tkt1, tkt2.
- AMP <=> ADP. ATP + AMP <=> 2 ADP (R00127, EC 2.7.4.3). Catalysed by adenylate kinase: adk (BCAH187_A0162).
- IMP <=> 1-(5'-Phosphoribosyl)-5-formamido-4-imidazolecarboxamide. IMP + H2O <=> 1-(5'-Phosphoribosyl)-5-formamido-4-imidazolecarboxamide (R01127, EC 3.5.4.10). Catalysed by phosphoribosylaminoimidazolecarboxamide formyltransferase / IMP cyclohydrolase: purH (BCAH187_A0371).
- IMP <=> Xanthosine 5'-phosphate. IMP + NAD+ + H2O <=> Xanthosine 5'-phosphate + NADH + H+ (R01130, EC 1.1.1.205). Catalysed by IMP dehydrogenase: guaB (BCAH187_A0014).
- Xanthosine 5'-phosphate <=> Xanthine. Xanthosine 5'-phosphate + Diphosphate <=> Xanthine + 5-Phospho-alpha-D-ribose 1-diphosphate (R02142, EC 2.4.2.22, 2.4.2.8). Catalysed by hypoxanthine phosphoribosyltransferase: hpt (BCAH187_A0075), hpt2 (BCAH187_A4958); xanthine phosphoribosyltransferase: xpt (BCAH187_A1737).
- Xanthosine 5'-phosphate <=> Xanthosine. Xanthosine 5'-phosphate + H2O <=> Xanthosine + Orthophosphate (R02719, EC 3.1.3.5). Catalysed by 5'-nucleotidase: BCAH187_A4233; 5'-nucleotidase / UDP-sugar diphosphatase: BCAH187_A3181.
- Xanthosine <=> Xanthine. Xanthosine + H2O <=> Xanthine + D-Ribose (R02143, EC 3.2.2.1). Catalysed by purine nucleosidase: BCAH187_A2939, BCAH187_A3569, BCAH187_A5283, BCAH187_C0090.
- Xanthosine <=> Xanthine. Xanthosine + Orthophosphate <=> Xanthine + alpha-D-Ribose 1-phosphate (R02297, EC 2.4.2.1). Catalysed by purine-nucleoside phosphorylase: BCAH187_A4219; purine-nucleoside phosphorylase: deoD (BCAH187_A1624).
- L-Asparagine <=> L-Aspartate. ATP + L-Aspartate + Ammonia <=> AMP + Diphosphate + L-Asparagine (R00483, EC 6.3.1.1). Catalysed by aspartate--ammonia ligase: asnA (BCAH187_A1928).
- L-Asparagine <=> L-Aspartate. L-Asparagine + H2O <=> L-Aspartate + Ammonia (R00485, EC 3.5.1.1). Catalysed by L-asparaginase: ansA1 (BCAH187_A1657), ansA2 (BCAH187_A3159).
- Sulfate <=> Adenylyl sulfate. ATP + Sulfate <=> Diphosphate + Adenylyl sulfate (R00529, EC 2.7.7.4). Catalysed by sulfate adenylyltransferase: sat (BCAH187_A1583).
- L-Asparagine <=> L-Aspartate. ATP + L-Aspartate + L-Glutamine + H2O <=> AMP + Diphosphate + L-Asparagine + L-Glutamate (R00578, EC 6.3.5.4). Catalysed by asparagine synthase (glutamine-hydrolysing): asnO1 (BCAH187_A1310), asnB (BCAH187_A1882), asnO3 (BCAH187_A2361).
- N-Acetylornithine <=> L-Ornithine. N-Acetylornithine + H2O <=> Acetate + L-Ornithine (R00669, EC 3.5.1.16). Catalysed by acetylornithine deacetylase: BCAH187_A2405.
- (S)-Lactate <=> Pyruvate. (S)-Lactate + NAD+ <=> Pyruvate + NADH + H+ (R00703, EC 1.1.1.27). Catalysed by L-lactate dehydrogenase: ldh1 (BCAH187_A2028), ldh2 (BCAH187_A5012), ldh3 (BCAH187_A5142).
- Ethanol <=> Acetaldehyde. Ethanol + NAD+ <=> Acetaldehyde + NADH + H+ (R00754, EC 1.1.1.1). Catalysed by alcohol dehydrogenase: BCAH187_A2334, BCAH187_A2642, BCAH187_A3528; S-(hydroxymethyl)glutathione dehydrogenase / alcohol dehydrogenase: BCAH187_A3155, BCAH187_C0241; acetaldehyde dehydrogenase / alcohol dehydrogenase: BCAH187_A4504; alcohol dehydrogenase, propanol-preferring: BCAH187_A2378.
- 5-Phosphoribosylamine <=> 5-Phospho-alpha-D-ribose 1-diphosphate. 5-Phosphoribosylamine + Diphosphate + L-Glutamate <=> L-Glutamine + 5-Phospho-alpha-D-ribose 1-diphosphate + H2O (R01072, EC 2.4.2.14). Catalysed by amidophosphoribosyltransferase: purF (BCAH187_A0368).
- L-Leucine <=> 4-Methyl-2-oxopentanoate. L-Leucine + H2O + NAD+ <=> 4-Methyl-2-oxopentanoate + Ammonia + NADH + H+ (R01088, EC 1.4.1.9). Catalysed by leucine dehydrogenase: BCAH187_A4295.
- L-Leucine <=> 4-Methyl-2-oxopentanoate. L-Leucine + 2-Oxoglutarate <=> 4-Methyl-2-oxopentanoate + L-Glutamate (R01090, EC 2.6.1.42). Catalysed by branched-chain amino acid aminotransferase: ilvE1, ilvE2.
- Butanoyl-CoA <=> Crotonoyl-CoA. Butanoyl-CoA + FAD <=> FADH2 + Crotonoyl-CoA (R01175, EC 1.3.8.1). Catalysed by butyryl-CoA dehydrogenase: BCAH187_A5519.
- beta-D-Glucose <=> beta-D-Glucose 6-phosphate. ATP + beta-D-Glucose <=> ADP + beta-D-Glucose 6-phosphate (R01600, EC 2.7.1.2). Catalysed by glucokinase: BCAH187_A2107, glcK.
- Apo-[acyl-carrier protein] <=> Acyl-carrier protein. CoA + Apo-[acyl-carrier protein] <=> Adenosine 3',5'-bisphosphate + Acyl-carrier protein (R01625, EC 2.7.8.7). Catalysed by holo-[acyl-carrier protein] synthase: acpS (BCAH187_A0284).
- alpha-D-Glucose <=> alpha-D-Glucose 6-phosphate. ATP + alpha-D-Glucose <=> ADP + alpha-D-Glucose 6-phosphate (R01786, EC 2.7.1.2). Catalysed by glucokinase: BCAH187_A2107, glcK.
- N-Acetylornithine <=> N-Acetyl-L-glutamate 5-semialdehyde. N-Acetylornithine + 2-Oxoglutarate <=> N-Acetyl-L-glutamate 5-semialdehyde + L-Glutamate (R02283, EC 2.6.1.11). Catalysed by acetylornithine/N-succinyldiaminopimelate aminotransferase: BCAH187_A3056, argD (BCAH187_A4263).
- N6-Acetyl-LL-2,6-diaminoheptanedioate <=> LL-2,6-Diaminoheptanedioate. N6-Acetyl-LL-2,6-diaminoheptanedioate + H2O <=> Acetate + LL-2,6-Diaminoheptanedioate (R02733, EC 3.5.1.47). Catalysed by N-acetyldiaminopimelate deacetylase: BCAH187_A4100.
- (R,R)-Butane-2,3-diol <=> (R)-Acetoin. (R,R)-Butane-2,3-diol + NAD+ <=> (R)-Acetoin + NADH + H+ (R02946, EC 1.1.1.4). Catalysed by (R,R)-butanediol dehydrogenase / meso-butanediol dehydrogenase / diacetyl reductase: BCAH187_A0802, BCAH187_A1010.
- (S)-3-Hydroxybutanoyl-CoA <=> Crotonoyl-CoA. (S)-3-Hydroxybutanoyl-CoA <=> Crotonoyl-CoA + H2O (R03026, EC 4.2.1.150). Catalysed by short-chain-enoyl-CoA hydratase: BCAH187_A2607.
- (S)-2-Methylbutanoyl-CoA <=> 2-Methylbut-2-enoyl-CoA. (S)-2-Methylbutanoyl-CoA + Acceptor <=> 2-Methylbut-2-enoyl-CoA + Reduced acceptor (R03172, EC 1.3.8.1). Catalysed by butyryl-CoA dehydrogenase: BCAH187_A5519.
- Links (S)-2-Methylbutanoyl-CoA and CoA. (S)-2-Methylbutanoyl-CoA + Enzyme N6-(dihydrolipoyl)lysine <=> CoA + [Dihydrolipoyllysine-residue (2-methylpropanoyl)transferase] S-(2-methylbutanoyl)dihydrolipoyllysine (R03174, EC 2.3.1.168). Catalysed by 2-oxoisovalerate dehydrogenase E2 component (dihydrolipoyl transacylase): bfmbB (BCAH187_A4290).
- 5-Phosphoribosylamine <=> 5'-Phosphoribosylglycinamide. ATP + 5-Phosphoribosylamine + Glycine <=> ADP + Orthophosphate + 5'-Phosphoribosylglycinamide (R04144, EC 6.3.4.13). Catalysed by phosphoribosylamine---glycine ligase: purD (BCAH187_A0372).
- 5'-Phosphoribosylglycinamide <=> 5'-Phosphoribosyl-N-formylglycinamide. 10-Formyltetrahydrofolate + 5'-Phosphoribosylglycinamide <=> Tetrahydrofolate + 5'-Phosphoribosyl-N-formylglycinamide (R04325, EC 2.1.2.2). Catalysed by phosphoribosylglycinamide formyltransferase 1: purN (BCAH187_A0370).
- 5'-Phosphoribosyl-N-formylglycinamide <=> 2-(Formamido)-N1-(5'-phosphoribosyl)acetamidine. ATP + 5'-Phosphoribosyl-N-formylglycinamide + L-Glutamine + H2O <=> ADP + Orthophosphate + 2-(Formamido)-N1-(5'-phosphoribosyl)acetamidine + L-Glutamate (R04463, EC 6.3.5.3). Catalysed by phosphoribosylformylglycinamidine synthase subunit PurS: BCAH187_A0365; phosphoribosylformylglycinamidine synthase subunit PurQ / glutaminase: purQ; phosphoribosylformylglycinamidine synthase subunit PurL: purL (BCAH187_A0367).
- 2-(Formamido)-N1-(5'-phosphoribosyl)acetamidine <=> Aminoimidazole ribotide. ATP + 2-(Formamido)-N1-(5'-phosphoribosyl)acetamidine <=> ADP + Orthophosphate + Aminoimidazole ribotide (R04208, EC 6.3.3.1). Catalysed by phosphoribosylformylglycinamidine cyclo-ligase: purM (BCAH187_A0369).
- Aminoimidazole ribotide <=> 5-Carboxyamino-1-(5-phospho-D-ribosyl)imidazole. ATP + Aminoimidazole ribotide + HCO3- <=> ADP + Orthophosphate + 5-Carboxyamino-1-(5-phospho-D-ribosyl)imidazole (R07404, EC 6.3.4.18). Catalysed by 5-(carboxyamino)imidazole ribonucleotide synthase: purK (BCAH187_A0362).
- 5-Carboxyamino-1-(5-phospho-D-ribosyl)imidazole <=> 1-(5-Phospho-D-ribosyl)-5-amino-4-imidazolecarboxylate (R07405, EC 5.4.99.18). Catalysed by 5-(carboxyamino)imidazole ribonucleotide mutase: purE (BCAH187_A0361).
- 1-(5-Phospho-D-ribosyl)-5-amino-4-imidazolecarboxylate <=> 1-(5'-Phosphoribosyl)-5-amino-4-(N-succinocarboxamide)-imidazole. ATP + 1-(5-Phospho-D-ribosyl)-5-amino-4-imidazolecarboxylate + L-Aspartate <=> ADP + Orthophosphate + 1-(5'-Phosphoribosyl)-5-amino-4-(N-succinocarboxamide)-imidazole (R04591, EC 6.3.2.6). Catalysed by phosphoribosylaminoimidazole-succinocarboxamide synthase: purC (BCAH187_A0364).
- 1-(5'-Phosphoribosyl)-5-amino-4-(N-succinocarboxamide)-imidazole <=> 1-(5'-Phosphoribosyl)-5-amino-4-imidazolecarboxamide. 1-(5'-Phosphoribosyl)-5-amino-4-(N-succinocarboxamide)-imidazole <=> Fumarate + 1-(5'-Phosphoribosyl)-5-amino-4-imidazolecarboxamide (R04559, EC 4.3.2.2). Catalysed by adenylosuccinate lyase: purB (BCAH187_A0363).
- 1-(5'-Phosphoribosyl)-5-amino-4-imidazolecarboxamide <=> 1-(5'-Phosphoribosyl)-5-formamido-4-imidazolecarboxamide. 10-Formyltetrahydrofolate + 1-(5'-Phosphoribosyl)-5-amino-4-imidazolecarboxamide <=> Tetrahydrofolate + 1-(5'-Phosphoribosyl)-5-formamido-4-imidazolecarboxamide (R04560, EC 2.1.2.3). Catalysed by phosphoribosylaminoimidazolecarboxamide formyltransferase / IMP cyclohydrolase: purH.
- N6-Acetyl-LL-2,6-diaminoheptanedioate <=> N-Acetyl-L-2-amino-6-oxopimelate. N6-Acetyl-LL-2,6-diaminoheptanedioate + 2-Oxoglutarate <=> N-Acetyl-L-2-amino-6-oxopimelate + L-Glutamate (R04467, EC 2.6.1.-). Catalysed by aminotransferase: BCAH187_A4133.
- 2-Octaprenyl-6-methoxy-1,4-benzoquinone <=> 2-Octaprenyl-3-methyl-6-methoxy-1,4-benzoquinone. 2-Octaprenyl-6-methoxy-1,4-benzoquinone + S-Adenosyl-L-methionine <=> 2-Octaprenyl-3-methyl-6-methoxy-1,4-benzoquinone + S-Adenosyl-L-homocysteine (R04990). Catalysed by demethylmenaquinone methyltransferase / 2-methoxy-6-polyprenyl-1,4-benzoquinol methylase: menG.
- meso-2,3-Butanediol <=> (S)-Acetoin. meso-2,3-Butanediol + NAD+ <=> (S)-Acetoin + NADH + H+ (R10504, EC 1.1.1.-). Catalysed by (R,R)-butanediol dehydrogenase / meso-butanediol dehydrogenase / diacetyl reductase: BCAH187_A0802, BCAH187_A1010.
- UDP-glucose <=> D-Glucose 1-phosphate. UTP + D-Glucose 1-phosphate <=> Diphosphate + UDP-glucose (R00289, EC 2.7.7.9). Catalysed by UTP--glucose-1-phosphate uridylyltransferase: gtaB (BCAH187_A5063), galU (BCAH187_A5449).
- D-Fructose <=> D-Fructose 6-phosphate. ATP + D-Fructose <=> ADP + D-Fructose 6-phosphate (R00760, EC 2.7.1.4). Catalysed by fructokinase: scrK (BCAH187_A0915).
- Sucrose <=> D-Fructose. Sucrose + H2O <=> D-Fructose + D-Glucose (R00801, EC 3.2.1.20, 3.2.1.26). Catalysed by alpha-glucosidase: BCAH187_A0470; beta-fructofuranosidase: scrB (BCAH187_A0916).
- (S)-3-Methyl-2-oxopentanoic acid + Enzyme N6-(lipoyl)lysine <=> [Dihydrolipoyllysine-residue (2-methylpropanoyl)transferase] S-(2-methylbutanoyl)dihydrolipoyllysine + CO2 (R04225, EC 1.2.4.4). Catalysed by 2-oxoisovalerate dehydrogenase E1 component subunit alpha: bfmbAa (BCAH187_A4292); 2-oxoisovalerate dehydrogenase E1 component subunit beta: bfmbAb (BCAH187_A4291).
- Enzyme N6-(dihydrolipoyl)lysine + NAD+ <=> Enzyme N6-(lipoyl)lysine + NADH + H+ (R07618, EC 1.8.1.4). Catalysed by dihydrolipoyl dehydrogenase: acoL, pdhD, bfmbC.

Other genes on the map
- nos (BCAH187_A5626): nitric-oxide synthase, oxygenase subunit [K00491; EC 1.14.14.47]
- plsX (BCAH187_A3901): fatty acid/phospholipid synthesis protein PlsX [K03621; EC 2.3.1.274]

Modules complete in this genome
- Lysine biosynthesis, DAP aminotransferase pathway, aspartate => lysine (M00527)
- Valine/isoleucine biosynthesis, pyruvate => valine / 2-oxobutanoate => isoleucine (M00019)
- Cysteine biosynthesis, serine => cysteine (M00021)
- Shikimate pathway, phosphoenolpyruvate + erythrose-4P => chorismate (M00022)
- Tryptophan biosynthesis, chorismate => tryptophan (M00023)
- Riboflavin biosynthesis, plants and bacteria, GTP => riboflavin/FMN/FAD (M00125)
- C10-C20 isoprenoid biosynthesis, bacteria (M00364)
- Histidine biosynthesis, PRPP => histidine (M00026)
- Glyoxylate cycle (M00012)
- Menaquinone biosynthesis, chorismate (+ polyprenyl-PP) => menaquinol (M00116)
- Pantothenate biosynthesis, valine/L-aspartate => pantothenate (M00119)
- Threonine biosynthesis, aspartate => homoserine => threonine (M00018)
- C5 isoprenoid biosynthesis, non-mevalonate pathway (M00096)
- Leucine biosynthesis, 2-oxoisovalerate => 2-oxoisocaproate (M00432)
- Siroheme biosynthesis, glutamyl-tRNA => siroheme (M00846)
- dTDP-L-Rha biosynthesis, Glc-1P => dTDP-L-Rha (M00793)
